SRR9220141.asm1 (Gibbons-Lab/2021_microbiome_course_data): Secondary transporters
Organism: an organism or community that the file does not name
7 reactions and 6 genes.
The model file names no subsystems; reactions are grouped by the subsystem or pathway that their identifiers have in BiGG, VMH, KEGG or MetaCyc, so a group may be only a fragment of its pathway.

1. ABG4t2
   4-aminobenzoate-glutamate [extracellular space] + H+ [extracellular space] => 4-aminobenzoate-glutamate [cytosol] + H+ [cytosol]
   Genes: k141_42_85 or k141_49_37

2. CELBt2
   Cellobiose [extracellular space] + H+ [extracellular space] => Cellobiose [cytosol] + H+ [cytosol]
   Genes: k141_42_128

3. GALt2_3
   Beta D-Galactose [extracellular space] + H+ [extracellular space] => Beta D-Galactose [cytosol] + H+ [cytosol]
   Genes: k141_42_128

4. GLCAt2
   Alpha D-glucose [extracellular space] + H+ [extracellular space] => Alpha D-glucose [cytosol] + H+ [cytosol]
   Genes: k141_42_128

5. D sorbitol transport in via proton symport (SBTt2)
   H+ [extracellular space] + D-Sorbitol [extracellular space] => H+ [cytosol] + D-Sorbitol [cytosol]
   Genes: k141_25_9 or k141_42_128

6. XANt3
   Uracil [extracellular space] + Xanthine [extracellular space] => Uracil [cytosol] + Xanthine [cytosol]
   Genes: k141_160_11

7. Major Facilitator(MFS) TCDB:2.A.18.6.3 (r1143)
   L-Aspartate [extracellular space] + Sodium [extracellular space] => L-Aspartate [cytosol] + Sodium [cytosol]
   Genes: k141_21_6